L-leucine degradation IV (Stickland reaction) in an organism or community that the file does not name
Subsystem of GCA_900447045.1 (dienerlab/2026_strain_course), a genome-scale metabolic model of an organism or community that the file does not name. It holds 6 reactions and 1 gene.

reaction | equation | compartment | EC | gene rule | PMID
L-Leucine:2-oxoglutarate aminotransferase | 2-Oxoglutarate + L-Leucine <-> L-Glutamate + 4MOP | cytosol | 2.6.1.42 | UAWH01000016_1_113 | -
L-Valine:2-oxoglutarate aminotransferase | 2-Oxoglutarate + L-Valine <-> L-Glutamate + 3-Methyl-2-oxobutanoate | cytosol | 2.6.1.42 | UAWH01000016_1_113 | -
L-Isoleucine:2-oxoglutarate aminotransferase | 2-Oxoglutarate + L-Isoleucine <-> L-Glutamate + 3MOP | cytosol | 2.6.1.42 | UAWH01000016_1_113 | -
Butanoyl-CoA:(acceptor) 2,3-oxidoreductase | H+ + NADH + Crotonyl-CoA -> NAD + Butyryl-CoA | cytosol | 1.3.1.44 | - | -
trans-2-hexenoyl-CoA  reductase (NAD+) | H+ + NADH + (2E)-Hexenoyl-CoA -> NAD + Hexanoyl-CoA | cytosol | 1.3.1.44 | - | -
trans-2-enoyl-CoA reductase (NAD+) | H+ + NADH + 4-methylpent-2-enoyl-CoA -> NAD + 4-methylpentanoyl-CoA | cytosol | 1.3.1.44 | - | -